SRR9220198.asm1 (Gibbons-Lab/2021_microbiome_course_data): Butanoate metabolism
Organism: an organism or community that the file does not name
13 reactions and 10 genes.
The model file names no subsystems; reactions are grouped by the subsystem or pathway that their identifiers have in BiGG, VMH, KEGG or MetaCyc, so a group may be only a fragment of its pathway.

1. Alcohol dehydrogenase (butanol) NADP depnedent (ALCD4y), EC 1.1.1.-, 1.1.1.1, 1.1.1.188, 1.1.1.2, 1.1.1.21
   Butanol + Nicotinamide adenine dinucleotide phosphate => Butanal + H+ + Nicotinamide adenine dinucleotide phosphate - reduced  (cytosol)
   Genes: k141_23_120
   KEGG R03545; MetaNetX MNXR95729

2. Butanol synthase (BTS), EC 1.1.1.-
   Butanal + H+ + Nicotinamide adenine dinucleotide - reduced <=> 1-Butanol + Nicotinamide adenine dinucleotide  (cytosol)
   Genes: k141_23_120 or k141_2_188 or k141_2_484
   Rhea 33199, 33200; KEGG R03544; MetaNetX MNXR95728

3. Butanol synthase (NADPH) (BTS_nadph), EC 1.1.1.-, 1.1.1.1, 1.1.1.188, 1.1.1.2, 1.1.1.21
   Butanal + H+ + Nicotinamide adenine dinucleotide phosphate - reduced => 1-Butanol + Nicotinamide adenine dinucleotide phosphate  (cytosol)
   Genes: k141_23_120 or k141_23_33
   KEGG R03545; MetaNetX MNXR95729

4. 3-HYDROXYBUTYRATE-DEHYDROGENASE-RXN (BDH), EC 1.1.1.30
   (R)-3-Hydroxybutanoate + Nicotinamide adenine dinucleotide <=> Acetoacetate + H+ + Nicotinamide adenine dinucleotide - reduced  (cytosol)
   Genes: k141_2_317
   Rhea 20521, 20522; KEGG R01361; MetaNetX MNXR96232

5. BNOCA
   Butanoyl-CoA + H+ + Nicotinamide adenine dinucleotide phosphate - reduced => Butanal + Coenzyme A + Nicotinamide adenine dinucleotide phosphate  (cytosol)
   Genes: k141_23_120

6. Butyryl-coA reductase (NADH) (BTCOARx), EC 1.2.1.10, 1.2.1.57, 1.2.1.87
   Butanoyl-CoA + H+ + Nicotinamide adenine dinucleotide - reduced => Butanal + Coenzyme A + Nicotinamide adenine dinucleotide  (cytosol)
   Genes: k141_23_120
   Rhea 22968, 22969; KEGG R01172; MetaNetX MNXR96320

7. R R  butanediol dehydrogenase (BTDD_RR), EC 1.1.1.4
   R R 2 3 Butanediol + Nicotinamide adenine dinucleotide <=> R Acetoin + H+ + Nicotinamide adenine dinucleotide - reduced  (cytosol)
   Genes: k141_23_122
   MetaNetX MNXR96327

8. Butyrate kinase (BUTKr), EC 2.7.2.7
   ATP + Butyrate (n-C4:0) <=> ADP + Butanoyl phosphate  (cytosol)
   MetaNetX MNXR96349

9. Phosphate butyryltransferase (PBUTT), EC 2.3.1.19
   Butanoyl-CoA + Phosphate <=> Butanoyl phosphate + Coenzyme A  (cytosol)
   Genes: k141_2_252
   Rhea 20892, 20893; KEGG R01174; MetaNetX MNXR102390

10. 3-Hydroxybutanoyl-CoA:NADP+ oxidoreductase (HBCO_nadp), EC 1.1.1.157, 1.1.1.35
   Acetoacetyl-CoA + H+ + Nicotinamide adenine dinucleotide phosphate - reduced <=> (S)-3-Hydroxybutanoyl-CoA + Nicotinamide adenine dinucleotide phosphate  (cytosol)
   Genes: k141_2_239
   Rhea 16197, 16198; KEGG R01976; MetaNetX MNXR100565

11. HCO3 equilibration reaction (HCO3E), EC 4.2.1.1
   CO2 + H2O <=> H+ + Bicarbonate  (cytosol)
   Genes: k141_23_442 (can also be spontaneous)
   Rhea 10748, 10749; KEGG R00132, R10092; MetaNetX MNXR100482

12. HMGL_2
   Hydroxymethylglutaryl CoA => Acetoacetate + Acetyl-CoA  (cytosol)
   Genes: k141_2_239

13. AAAN
   Acetaldehyde + Acetyl-CoA + H+ + Nicotinamide adenine dinucleotide - reduced <=> S-acetoin + Coenzyme A + Nicotinamide adenine dinucleotide  (cytosol)
   Genes: k141_2_532